Fatty acid activation in Glutamicibacter arilaitensis KLBMP 5180
Subsystem of EMBL GEMs Glutamicibacter arilaitensis KLBMP 5180, a genome-scale metabolic model of Glutamicibacter arilaitensis KLBMP 5180. It holds 3 reactions and 4 genes.
The model file names no subsystems; reactions are grouped by the subsystem or pathway that their identifiers have in BiGG, VMH, KEGG or MetaCyc, so a group may be only a fragment of its pathway.

reaction | equation | compartment | EC | gene rule | PMID
Fatty acid  CoA ligase  hexadecanoate | ATP + Coenzyme A + Hexadecanoate (n-C16:0) → AMP + Palmitoyl-CoA (n-C16:0CoA) + Diphosphate | cytosol | 6.2.1.3 | WP_060700873.1 or WP_060701230.1 or WP_060702742.1 or WP_060703075.1 | -
Fatty acid  CoA ligase  hexadecenoate | ATP + Coenzyme A + Hexadecenoate (n-C16:1) → AMP + Hexadecenoyl-CoA (n-C16:1CoA) + Diphosphate | cytosol | - | WP_060702742.1 or WP_060703075.1 | -
Fatty acid  CoA ligase  octadecenoate | ATP + Coenzyme A + Octadecenoate (n-C18:1) → AMP + Octadecenoyl-CoA (n-C18:1CoA) + Diphosphate | cytosol | - | WP_060702742.1 or WP_060703075.1 | -